One subsystem of AGORA2 Streptococcus agalactiae CCUG 37739, a genome-scale metabolic model of Streptococcus agalactiae CCUG 37739, version 2.01: 134 reactions and 43 genes.

reaction | equation | compartment | EC | gene rule | PMID
14-methyl-hexa-decanoyl-ACP[acyl-carrier-protein] transferase | 14-methyl-hexa-decanoyl-ACP + CoA <-> acyl carrier protein + fa12coa,Anteiso-C17:0 CoA Anteisoheptadecanoyl-CoA | cytosol | 2.3.1.180 | WP_001044784.1 or SAG0062_RS118270 | -
2-methylbutanoyl-CoA[acyl-carrier-protein] transferase | 2-methylbutanoyl-CoA(4-) + acyl carrier protein <-> 2-methylbutanoyl-ACP,2-methylbutyryl-ACP + CoA | cytosol | 2.3.1.180 | SAG0062_RS118270 or WP_001044784.1 | -
12-methyl-tetra-decanoyl-ACP[acyl-carrier-protein] transferase | 12-methyl-tetra-decanoyl-ACP + CoA <-> acyl carrier protein + fa4coa,Anteiso-C15:0 CoA Anteisopentadecanoyl-CoA | cytosol | 2.3.1.180 | SAG0062_RS118270 or WP_001044784.1 | -
2-methylpropionyl-CoA[acyl-carrier-protein] transferase | acyl carrier protein + isobutyryl-CoA(4-) <-> 2-methylpropionyl-ACP,isobutyryl-ACP + CoA | cytosol | 2.3.1.180 | WP_001044784.1 or SAG0062_RS118270 | -
14-methyl-pentadecanoyl-ACP[acyl-carrier-protein] transferase | 14-methyl-pentadecanoyl-ACP + CoA <-> acyl carrier protein + fa6coa,Iso-C16:0 CoA Isohexadecanoyl-CoA | cytosol | 2.3.1.180 | SAG0062_RS118270 or WP_001044784.1 | -
15-methyl-hexa-decanoyl-ACP[acyl-carrier-protein] transferase | 15-methyl-hexa-decanoyl-ACP + CoA <-> acyl carrier protein + fa11coa, Iso-C17:0 CoA Isoheptadecanoyl-CoA | cytosol | 2.3.1.180 | WP_001044784.1 or SAG0062_RS118270 | -
13-methyl-tetra-decanoyl-ACP[acyl-carrier-protein] transferase | 13-methyl-tetra-decanoyl-ACP + CoA <-> acyl carrier protein + fa3coa,Iso-C15:0 CoA Isopentadecanoyl-CoA | cytosol | 2.3.1.180 | SAG0062_RS118270 or WP_001044784.1 | -
12-methyl-tridecanoyl-ACP[acyl-carrier-protein] transferase | 12-methyl-tridecanoyl-ACP + CoA <-> acyl carrier protein + fa1coa,Iso-C14:0 CoA Isotetradecanoyl-CoA | cytosol | 2.3.1.180 | WP_001044784.1 or SAG0062_RS118270 | -
3-methylbutanoyl-CoA[acyl-carrier-protein] transferase | acyl carrier protein + Isovaleryl-CoA <-> 3-methylbutanoyl-ACP,isovaleryl-ACP + CoA | cytosol | 2.3.1.180 | WP_001044784.1 or SAG0062_RS118270 | -
hexadecanoyl-ACP[acyl-carrier-protein] transferase | CoA + Palmitoyl-ACP (n-C16:0ACP) <-> acyl carrier protein + Palmitoyl-CoA (n-C16:0CoA) | cytosol | 2.3.1.180 | WP_001044784.1 or SAG0062_RS118270 | -
stearyl-ACP[acyl-carrier-protein] transferase | CoA + Octadecanoyl-ACP (n-C18:0ACP) <-> acyl carrier protein + Stearoyl-CoA (n-C18:0CoA) | cytosol | 2.3.1.180 | SAG0062_RS118270 or WP_001044784.1 | -
tetradecanoyl-ACP[acyl-carrier-protein] transferase | CoA + Myristoyl-ACP (n-C14:0ACP) <-> acyl carrier protein + Tetradecanoyl-CoA (n-C14:0CoA) | cytosol | 2.3.1.180 | SAG0062_RS118270 or WP_001044784.1 | -
myristoyl-1-acylglycerol-3-phosphate O-acyltransferase | 1-tetradecanoyl-sn-glycerol 3-phosphate + Tetradecanoyl-CoA (n-C14:0CoA) -> CoA + 1,2-ditetradecanoyl-sn-glycerol 3-phosphate | cytosol | 2.3.1.51 | SAG0062_RS112720 | -
CDP-diacylglycerol synthetase (n-C14:0) | CTP + H+ + 1,2-ditetradecanoyl-sn-glycerol 3-phosphate -> CDP-1,2-ditetradecanoylglycerol + Diphosphate | cytosol | 2.7.7.41 | SAG0062_RS115200 or QOR44_RS09075 [WP_000664686.1] | -
Phosphatidylglycerol synthase (n-C14:0) | CDP-1,2-ditetradecanoylglycerol + Glycerol 3-phosphate -> CMP + H+ + Phosphatidylglycerophosphate (ditetradecanoyl, n-C14:0) | cytosol | 2.7.8.5 | SAG0062_RS119430 or WP_000976003.1 | -
phosphatidylglycerol phosphate phosphatase (n-C14:0) | H2O + Phosphatidylglycerophosphate (ditetradecanoyl, n-C14:0) -> Phosphatidylglycerol (ditetradecanoyl, n-C14:0) + phosphate | cytosol | 3.1.3.27 | SAG0062_RS112405 | -
myristoyl-cardiolipin synthase | 2 Phosphatidylglycerol (ditetradecanoyl, n-C14:0) <-> cardiolipin (tetratetradecanoyl, n-C14:0) + Glycerol | cytosol | 2.7.8.- | SAG0062_RS114145 | -
palmitoyl-cardiolipin synthase | 2 Phosphatidylglycerol (dihexadecanoyl, n-C16:0) <-> cardiolipin (tetrahexadecanoyl, n-C16:0) + Glycerol | cytosol | 2.7.8.- | SAG0062_RS114145 | -
stearoyl-cardiolipin synthase | 2 Phosphatidylglycerol (dioctadecanoyl, n-C18:0) <-> cardiolipin (tetraoctadecanoyl, n-C18:0) + Glycerol | cytosol | 2.7.8.- | SAG0062_RS114145 | -
anteisopentadecanoyl-cardiolipin synthase | 2 Phosphatidylglycerol (12-methyl-tetradecanoyl, anteiso-C15) <-> cardiolipin (12-methyl-tetradecanoyl, anteiso-C15) + Glycerol | cytosol | 2.7.8.- | SAG0062_RS114145 | -
anteisoheptadecanoyl-cardiolipin synthase | 2 Phosphatidylglycerol (14-methyl-hexadecanoyl, anteiso-C17) <-> cardiolipin (14-methyl-hexadecanoyl, anteiso-C17) + Glycerol | cytosol | 2.7.8.- | SAG0062_RS114145 | -
isotetradecanoyl-cardiolipin synthase | 2 Phosphatidylglycerol (12-methyltridecanoyl, iso-C14) <-> cardiolipin (12-methyl-tridecanoyl, iso-C14) + Glycerol | cytosol | 2.7.8.- | SAG0062_RS114145 | -
isopentadecanoyl-cardiolipin synthase | 2 Phosphatidylglycerol (13-methyltetradecanoyl, iso-C15) <-> cardiolipin (13-methyl-tetradecanoyl, iso-C15) + Glycerol | cytosol | 2.7.8.- | SAG0062_RS114145 | -
isohexadecanoyl-cardiolipin synthase | 2 Phosphatidylglycerol (14-methylpentadecanoyl, iso-C16) <-> cardiolipin (14-methyl-pentadecanoyl, iso-C16) + Glycerol | cytosol | 2.7.8.- | SAG0062_RS114145 | -
isoheptadecanoyl-cardiolipin synthase | 2 Phosphatidylglycerol (15-methyl-hexadecanoyl, iso-C17) <-> cardiolipin (15-methyl-hexadecanoyl, iso-C17) + Glycerol | cytosol | 2.7.8.- | SAG0062_RS114145 | -
Glycerol dehydrogenase | Glycerol + NAD+ -> glycerone + H+ + NADH | cytosol | 1.1.1.6 | (QOR44_RS09470 [WP_000210838.1] or SAG0062_RS120020 or WP_000862123.1 or SAG0062_RS114580) or (WP_000862123.1 or SAG0062_RS114580 or QOR44_RS09470 [WP_000210838.1] or SAG0062_RS120020) | -
Glycerol Kinase | ATP + Glycerol -> ADP + Glycerol 3-phosphate + H+ | cytosol | 2.7.1.30 | glpK [WP_000093527.1] or SAG0062_RS119735 | -
glycerol-3-phosphate acyltransferase (C12:0) | Dodecanoyl-ACP (n-C12:0ACP) + Glycerol 3-phosphate -> 1-acyl-sn-glycerol 3-phosphate(2-) + acyl carrier protein | cytosol | 2.3.1.15 | WP_001021319.1 or (SAG0062_RS110555 and SAG0062_RS116305) | -
1-tetradecanoyl-sn-glycerol 3-phosphate O-acyltransferase (n-C12:0) | 1-acyl-sn-glycerol 3-phosphate(2-) + Dodecanoyl-ACP (n-C12:0ACP) -> acyl carrier protein + 1,2-didodecanoyl-sn-glycerol 3-phosphate | cytosol | 2.3.1.51 | SAG0062_RS112720 | -
CDP-diacylglycerol synthetase (n-C12:0) | CTP + H+ + 1,2-didodecanoyl-sn-glycerol 3-phosphate -> CDP-1,2-didodecanoylglycerol + Diphosphate | cytosol | 2.7.7.41 | SAG0062_RS115200 or QOR44_RS09075 [WP_000664686.1] | -
Phosphatidylglycerol synthase (n-C12:0) | CDP-1,2-didodecanoylglycerol + Glycerol 3-phosphate -> CMP + H+ + Phosphatidylglycerophosphate (didodecanoyl, n-C12:0) | cytosol | 2.7.8.5 | WP_000976003.1 or SAG0062_RS119430 | -
phosphatidylglycerol phosphate phosphatase (n-C14:0) | H2O + Phosphatidylglycerophosphate (didodecanoyl, n-C12:0) -> Phosphatidylglycerol (didodecanoyl, n-C12:0) + phosphate | cytosol | 3.1.3.27 | SAG0062_RS112405 | -
glycerol-3-phosphate acyltransferase (C14:0) | Glycerol 3-phosphate + Myristoyl-ACP (n-C14:0ACP) -> 1-tetradecanoyl-sn-glycerol 3-phosphate + acyl carrier protein | cytosol | 2.3.1.15 | WP_001021319.1 or (SAG0062_RS116305 and SAG0062_RS110555) | -
1-tetradecanoyl-sn-glycerol 3-phosphate O-acyltransferase (n-C14:0) | 1-tetradecanoyl-sn-glycerol 3-phosphate + Myristoyl-ACP (n-C14:0ACP) -> acyl carrier protein + 1,2-ditetradecanoyl-sn-glycerol 3-phosphate | cytosol | 2.3.1.51 | SAG0062_RS112720 | -
glycerol-3-phosphate acyltransferase (C14:1) | Glycerol 3-phosphate + cis-tetradec-7-enoyl-[acyl-carrier protein] (n-C14:1) -> 1-tetradec-7-enoyl-sn-glycerol 3-phosphate + acyl carrier protein | cytosol | 2.3.1.15 | WP_001021319.1 or (SAG0062_RS116305 and SAG0062_RS110555) | -
1-tetradec-7-enoyl-sn-glycerol 3-phosphate O-acyltransferase (n-C14:1) | 1-tetradec-7-enoyl-sn-glycerol 3-phosphate + cis-tetradec-7-enoyl-[acyl-carrier protein] (n-C14:1) -> acyl carrier protein + 1,2-ditetradec-7-enoyl-sn-glycerol 3-phosphate | cytosol | 2.3.1.51 | SAG0062_RS112720 | -
CDP-diacylglycerol synthetase (n-C14:1) | CTP + H+ + 1,2-ditetradec-7-enoyl-sn-glycerol 3-phosphate -> CDP-1,2-ditetradec-7-enoylglycerol + Diphosphate | cytosol | 2.7.7.41 | QOR44_RS09075 [WP_000664686.1] or SAG0062_RS115200 | -
Phosphatidylglycerol synthase (n-C14:1) | CDP-1,2-ditetradec-7-enoylglycerol + Glycerol 3-phosphate -> CMP + H+ + Phosphatidylglycerophosphate (ditetradec-7-enoyl, n-C14:1) | cytosol | 2.7.8.5 | WP_000976003.1 or SAG0062_RS119430 | -
phosphatidylglycerol phosphate phosphatase (n-C14:1) | H2O + Phosphatidylglycerophosphate (ditetradec-7-enoyl, n-C14:1) -> Phosphatidylglycerol (ditetradec-7-enoyl, n-C14:1) + phosphate | cytosol | 3.1.3.27 | SAG0062_RS112405 | -
glycerol-3-phosphate acyltransferase (C16:0) | Glycerol 3-phosphate + Palmitoyl-ACP (n-C16:0ACP) -> 1-hexadecanoyl-sn-glycerol 3-phosphate + acyl carrier protein | cytosol | 2.3.1.15 | WP_001021319.1 or (SAG0062_RS116305 and SAG0062_RS110555) | -
palmitoyl-1-acylglycerol-3-phosphate O-acyltransferase | 1-hexadecanoyl-sn-glycerol 3-phosphate + Palmitoyl-CoA (n-C16:0CoA) -> CoA + 1,2-dihexadecanoyl-sn-glycerol 3-phosphate | cytosol | 2.3.1.51 | SAG0062_RS112720 | -
CDP-diacylglycerol synthetase (n-C16:0) | CTP + H+ + 1,2-dihexadecanoyl-sn-glycerol 3-phosphate -> CDP-1,2-dihexadecanoylglycerol + Diphosphate | cytosol | 2.7.7.41 | QOR44_RS09075 [WP_000664686.1] or SAG0062_RS115200 | -
Phosphatidylglycerol synthase (n-C16:0) | CDP-1,2-dihexadecanoylglycerol + Glycerol 3-phosphate -> CMP + H+ + Phosphatidylglycerophosphate (dihexadecanoyl, n-C16:0) | cytosol | 2.7.8.5 | WP_000976003.1 or SAG0062_RS119430 | -
phosphatidylglycerol phosphate phosphatase (n-C16:0) | H2O + Phosphatidylglycerophosphate (dihexadecanoyl, n-C16:0) -> Phosphatidylglycerol (dihexadecanoyl, n-C16:0) + phosphate | cytosol | 3.1.3.27 | SAG0062_RS112405 | -
1-hexadecanoyl-sn-glycerol 3-phosphate O-acyltransferase (n-C16:0) | 1-hexadecanoyl-sn-glycerol 3-phosphate + Palmitoyl-ACP (n-C16:0ACP) -> acyl carrier protein + 1,2-dihexadecanoyl-sn-glycerol 3-phosphate | cytosol | 2.3.1.51 | SAG0062_RS112720 | -
glycerol-3-phosphate acyltransferase (C16:1) | Glycerol 3-phosphate + cis-hexadec-9-enoyl-[acyl-carrier protein] (n-C16:1) -> 1-hexadec-9-enoyl-sn-glycerol 3-phosphate + acyl carrier protein | cytosol | 2.3.1.15 | WP_001021319.1 or (SAG0062_RS110555 and SAG0062_RS116305) | -
1-hexadec-7-enoyl-sn-glycerol 3-phosphate O-acyltransferase (n-C16:1) | 1-hexadec-9-enoyl-sn-glycerol 3-phosphate + cis-hexadec-9-enoyl-[acyl-carrier protein] (n-C16:1) -> acyl carrier protein + 1,2-dihexadec-9-enoyl-sn-glycerol 3-phosphate | cytosol | 2.3.1.51 | SAG0062_RS112720 | -
CDP-diacylglycerol synthetase (n-C16:1) | CTP + H+ + 1,2-dihexadec-9-enoyl-sn-glycerol 3-phosphate -> CDP-1,2-dihexadec-9-enoylglycerol + Diphosphate | cytosol | 2.7.7.41 | QOR44_RS09075 [WP_000664686.1] or SAG0062_RS115200 | -
Phosphatidylglycerol synthase (n-C16:1) | CDP-1,2-dihexadec-9-enoylglycerol + Glycerol 3-phosphate -> CMP + H+ + Phosphatidylglycerophosphate (dihexadec-9-enoyl, n-C16:1) | cytosol | 2.7.8.5 | WP_000976003.1 or SAG0062_RS119430 | -
phosphatidylglycerol phosphate phosphatase (n-C16:1) | H2O + Phosphatidylglycerophosphate (dihexadec-9-enoyl, n-C16:1) -> Phosphatidylglycerol (dihexadec-9-enoyl, n-C16:1) + phosphate | cytosol | 3.1.3.27 | SAG0062_RS112405 | -
glycerol-3-phosphate acyltransferase (C18:0) | Glycerol 3-phosphate + Octadecanoyl-ACP (n-C18:0ACP) -> 1-octadecanoyl-sn-glycerol 3-phosphate + acyl carrier protein | cytosol | 2.3.1.15 | WP_001021319.1 or (SAG0062_RS110555 and SAG0062_RS116305) | -
stearoyl-1-acylglycerol-3-phosphate O-acyltransferase | 1-octadecanoyl-sn-glycerol 3-phosphate + Stearoyl-CoA (n-C18:0CoA) -> CoA + 1,2-dioctadecanoyl-sn-glycerol 3-phosphate | cytosol | 2.3.1.51 | SAG0062_RS112720 | -
CDP-diacylglycerol synthetase (n-C18:0) | CTP + H+ + 1,2-dioctadecanoyl-sn-glycerol 3-phosphate -> CDP-1,2-dioctadecanoylglycerol + Diphosphate | cytosol | 2.7.7.41 | QOR44_RS09075 [WP_000664686.1] or SAG0062_RS115200 | -
Phosphatidylglycerol synthase (n-C18:0) | CDP-1,2-dioctadecanoylglycerol + Glycerol 3-phosphate -> CMP + H+ + Phosphatidylglycerophosphate (dioctadecanoyl, n-C18:0) | cytosol | 2.7.8.5 | WP_000976003.1 or SAG0062_RS119430 | -
phosphatidylglycerol phosphate phosphatase (n-C18:0) | H2O + Phosphatidylglycerophosphate (dioctadecanoyl, n-C18:0) -> Phosphatidylglycerol (dioctadecanoyl, n-C18:0) + phosphate | cytosol | 3.1.3.27 | SAG0062_RS112405 | -
Phosphatidylserine syntase (n-C18:0) | CDP-1,2-dioctadecanoylglycerol + L-serine -> CMP + H+ + phosphatidylserine (dioctadecanoyl, n-C18:0) | cytosol | 2.7.8.8 | - | -
Phosphatidylserine decarboxylase (n-C18:0) | H+ + phosphatidylserine (dioctadecanoyl, n-C18:0) -> CO2 + phosphatidylethanolamine (dioctadecanoyl, n-C18:0) | cytosol | 4.1.1.65 | - | -
Phosphatidate phosphatase (n-C18:0) | H2O + 1,2-dioctadecanoyl-sn-glycerol 3-phosphate -> 1,2-Diacyl-sn-glycerol (dioctadecanoyl, n-C18:0) + phosphate | cytosol | 3.1.3.4 | - | -
diacylglycerol kinase (n-C18:0) | 1,2-Diacyl-sn-glycerol (dioctadecanoyl, n-C18:0) + ATP -> ADP + H+ + 1,2-dioctadecanoyl-sn-glycerol 3-phosphate | cytosol | 2.7.1.107 | WP_000744288.1 or WP_000833762.1 or WP_000177410.1 or SAG0062_RS111425 | -
1-octadecanoyl-sn-glycerol 3-phosphate O-acyltransferase (n-C18:0) | 1-octadecanoyl-sn-glycerol 3-phosphate + Octadecanoyl-ACP (n-C18:0ACP) -> acyl carrier protein + 1,2-dioctadecanoyl-sn-glycerol 3-phosphate | cytosol | 2.3.1.51 | SAG0062_RS112720 | -
glycerol-3-phosphate acyltransferase (C18:1) | Glycerol 3-phosphate + cis-octadec-11-enoyl-[acyl-carrier protein] (n-C18:1) -> 1-octadec-11-enoyl-sn-glycerol 3-phosphate + acyl carrier protein | cytosol | 2.3.1.15 | WP_001021319.1 or (SAG0062_RS116305 and SAG0062_RS110555) | -
1-octadec-7-enoyl-sn-glycerol 3-phosphate O-acyltransferase (n-C18:1) | 1-octadec-11-enoyl-sn-glycerol 3-phosphate + cis-octadec-11-enoyl-[acyl-carrier protein] (n-C18:1) -> acyl carrier protein + 1,2-dioctadec-11-enoyl-sn-glycerol 3-phosphate | cytosol | 2.3.1.51 | SAG0062_RS112720 | -
CDP-diacylglycerol synthetase (n-C18:1) | CTP + H+ + 1,2-dioctadec-11-enoyl-sn-glycerol 3-phosphate -> CDP-1,2-dioctadec-11-enoylglycerol + Diphosphate | cytosol | 2.7.7.41 | SAG0062_RS115200 or QOR44_RS09075 [WP_000664686.1] | -
Phosphatidylglycerol synthase (n-C18:1) | CDP-1,2-dioctadec-11-enoylglycerol + Glycerol 3-phosphate -> CMP + H+ + Phosphatidylglycerophosphate (dioctadec-11-enoyl, n-C18:1) | cytosol | 2.7.8.5 | SAG0062_RS119430 or WP_000976003.1 | -
phosphatidylglycerol phosphate phosphatase (n-C18:1) | H2O + Phosphatidylglycerophosphate (dioctadec-11-enoyl, n-C18:1) -> Phosphatidylglycerol (dioctadec-11-enoyl, n-C18:1) + phosphate | cytosol | 3.1.3.27 | SAG0062_RS112405 | -
anteisopentadecanoyl-glycerol-3-phosphate O-acyltransferase | fa4coa,Anteiso-C15:0 CoA Anteisopentadecanoyl-CoA + Glycerol 3-phosphate + H+ -> 1-anteisopentadecanoyl-sn-glycerol 3-phosphate (12-methyl-tetradecanoyl, anteiso-C15) + CoA | cytosol | 2.3.1.15 | WP_001021319.1 or (SAG0062_RS116305 and SAG0062_RS110555) | -
anteisopentadecanoyl-1-acylglycerol-3-phosphate O-acyltransferase | 1-anteisopentadecanoyl-sn-glycerol 3-phosphate (12-methyl-tetradecanoyl, anteiso-C15) + fa4coa,Anteiso-C15:0 CoA Anteisopentadecanoyl-CoA -> CoA + H+ + 1,2-dianteisopentadecanoyl-sn-glycerol 3-phosphate (12-methyl-tetradecanoyl, anteiso-C15) | cytosol | 2.3.1.51 | SAG0062_RS112720 | -
anteisopentadecanoyl-phosphatidate cytidylyltransferase | CTP + H+ + 1,2-dianteisopentadecanoyl-sn-glycerol 3-phosphate (12-methyl-tetradecanoyl, anteiso-C15) -> CDP-1,2-dianteisopentadecanoylglycerol (12-methyl-tetradecanoyl, anteiso-C15) + Diphosphate | cytosol | 2.7.7.41 | SAG0062_RS115200 or QOR44_RS09075 [WP_000664686.1] | -
anteisopentadecanoyl-CDPdiacylglycerolsn-glycerol-3-phosphate 3-phosphatidyltransferase | CDP-1,2-dianteisopentadecanoylglycerol (12-methyl-tetradecanoyl, anteiso-C15) + Glycerol 3-phosphate -> CMP + H+ + Phosphatidylglycerophosphate (12-methyl-tetradecanoyl, anteiso-C15) | cytosol | 2.7.8.5 | SAG0062_RS119430 or WP_000976003.1 | -
anteisopentadecanoyl-Phosphatidylglycerophosphate phosphohydrolase | H2O + Phosphatidylglycerophosphate (12-methyl-tetradecanoyl, anteiso-C15) -> Phosphatidylglycerol (12-methyl-tetradecanoyl, anteiso-C15) + phosphate | cytosol | 3.1.3.27 | SAG0062_RS112405 | -
anteisoheptadecanoyl-glycerol-3-phosphate O-acyltransferase | fa12coa,Anteiso-C17:0 CoA Anteisoheptadecanoyl-CoA + Glycerol 3-phosphate -> 1-anteisoheptadecanoyl-sn-glycerol 3-phosphate (14-methyl-hexadecanoyl, anteiso-C17) + CoA | cytosol | 2.3.1.15 | WP_001021319.1 or (SAG0062_RS110555 and SAG0062_RS116305) | -
anteisoheptadecanoyl-1-acylglycerol-3-phosphate O-acyltransferase | 1-anteisoheptadecanoyl-sn-glycerol 3-phosphate (14-methyl-hexadecanoyl, anteiso-C17) + fa12coa,Anteiso-C17:0 CoA Anteisoheptadecanoyl-CoA -> CoA + 1,2-dianteisoheptadecanoyl-sn-glycerol 3-phosphate (14-methyl-hexadecanoyl, anteiso-C17) | cytosol | 2.3.1.51 | SAG0062_RS112720 | -
anteisoheptadecanoyl-phosphatidate cytidylyltransferase | CTP + H+ + 1,2-dianteisoheptadecanoyl-sn-glycerol 3-phosphate (14-methyl-hexadecanoyl, anteiso-C17) -> CDP-1,2-dianteisoheptadecanoylglycerol (14-methyl-hexadecanoyl, anteiso-C17) + Diphosphate | cytosol | 2.7.7.41 | QOR44_RS09075 [WP_000664686.1] or SAG0062_RS115200 | -
anteisoheptadecanoyl-CDPdiacylglycerolsn-glycerol-3-phosphate 3-phosphatidyltransferase | CDP-1,2-dianteisoheptadecanoylglycerol (14-methyl-hexadecanoyl, anteiso-C17) + Glycerol 3-phosphate -> CMP + H+ + Phosphatidylglycerophosphate (14-methyl-hexadecanoyl, anteiso-C17) | cytosol | 2.7.8.5 | WP_000976003.1 or SAG0062_RS119430 | -
anteisoheptadecanoyl-Phosphatidylglycerophosphate phosphohydrolase | H2O + Phosphatidylglycerophosphate (14-methyl-hexadecanoyl, anteiso-C17) -> Phosphatidylglycerol (14-methyl-hexadecanoyl, anteiso-C17) + phosphate | cytosol | 3.1.3.27 | SAG0062_RS112405 | -
anteisoheptadecanoyl-CDPdiacylglycerol-serine O-phosphatidyltransferase | CDP-1,2-dianteisoheptadecanoylglycerol (14-methyl-hexadecanoyl, anteiso-C17) + L-serine -> CMP + H+ + Phosphatidylserine (14-methyl-hexadecanoyl, anteiso-C17) | cytosol | 2.7.8.8 | - | -
anteisoheptadecanoyl-phosphatidylserine decarboxylase | H+ + Phosphatidylserine (14-methyl-hexadecanoyl, anteiso-C17) -> CO2 + Phosphatidylethanolamine (14-methyl-hexadecanoyl, anteiso-C17) | cytosol | 4.1.1.65 | - | -
anteisoheptadecanoyl-phosphatidic acid phosphatase | H2O + 1,2-dianteisoheptadecanoyl-sn-glycerol 3-phosphate (14-methyl-hexadecanoyl, anteiso-C17) -> 1,2-Dianteisoheptadecanoyl-sn-glycerol + phosphate | cytosol | 3.1.3.4 | - | -
anteisoheptadecanoyl-UDP-glucosyltransferase (monoglucosyl) | 1,2-Dianteisoheptadecanoyl-sn-glycerol + UDPglucose <-> H+ + Monoglucosyl-1,2 dianteisoheptadecanoylglycerol + UDP | cytosol | - | - | -
anteisoheptadecanoyl-UDP-glucosyltransferase (diglucosyl) | Monoglucosyl-1,2 dianteisoheptadecanoylglycerol + UDPglucose <-> Diglucosyl-1,2 dianteisoheptadecanoylglycerol + H+ + UDP | cytosol | - | - | -
anteisoheptadecanoyl-Diacylglycerol kinase | 1,2-Dianteisoheptadecanoyl-sn-glycerol + ATP -> ADP + H+ + 1,2-dianteisoheptadecanoyl-sn-glycerol 3-phosphate (14-methyl-hexadecanoyl, anteiso-C17) | cytosol | 2.7.1.107 | SAG0062_RS111425 or WP_000744288.1 or WP_000833762.1 or WP_000177410.1 | -
isotetradecanoyl-glycerol-3-phosphate O-acyltransferase | Glycerol 3-phosphate + H+ + fa1coa,Iso-C14:0 CoA Isotetradecanoyl-CoA -> 1-isotetradecanoyl-sn-glycerol 3-phosphate (12-methyl-tridecanoyl, iso-C14) + CoA | cytosol | 2.3.1.15 | WP_001021319.1 or (SAG0062_RS110555 and SAG0062_RS116305) | -
isotetradecanoyl-1-acylglycerol-3-phosphate O-acyltransferase | 1-isotetradecanoyl-sn-glycerol 3-phosphate (12-methyl-tridecanoyl, iso-C14) + fa1coa,Iso-C14:0 CoA Isotetradecanoyl-CoA -> CoA + H+ + 1,2-diisotetradecanoyl-sn-glycerol 3-phosphate (12-methyl-tridecanoyl, iso-C14) | cytosol | 2.3.1.51 | SAG0062_RS112720 | -
isotetradecanoyl-phosphatidate cytidylyltransferase | CTP + H+ + 1,2-diisotetradecanoyl-sn-glycerol 3-phosphate (12-methyl-tridecanoyl, iso-C14) -> CDP-1,2-diisotetradecanoylglycerol (12-methyl-tridecanoyl, iso-C14) + Diphosphate | cytosol | 2.7.7.41 | SAG0062_RS115200 or QOR44_RS09075 [WP_000664686.1] | -
isotetradecanoyl-CDPdiacylglycerolsn-glycerol-3-phosphate 3-phosphatidyltransferase | CDP-1,2-diisotetradecanoylglycerol (12-methyl-tridecanoyl, iso-C14) + Glycerol 3-phosphate -> CMP + H+ + Phosphatidylglycerophosphate (12-methyltridecanoyl, iso-C14) | cytosol | 2.7.8.5 | WP_000976003.1 or SAG0062_RS119430 | -
isotetradecanoyl-Phosphatidylglycerophosphate phosphohydrolase | H2O + Phosphatidylglycerophosphate (12-methyltridecanoyl, iso-C14) -> Phosphatidylglycerol (12-methyltridecanoyl, iso-C14) + phosphate | cytosol | 3.1.3.27 | SAG0062_RS112405 | -
isopentadecanoyl-glycerol-3-phosphate O-acyltransferase | Glycerol 3-phosphate + H+ + fa3coa,Iso-C15:0 CoA Isopentadecanoyl-CoA -> 1-isopentadecanoyl-sn-glycerol 3-phosphate (13-methyl-tetradecanoyl, iso-C15) + CoA | cytosol | 2.3.1.15 | WP_001021319.1 or (SAG0062_RS110555 and SAG0062_RS116305) | -
isopentadecanoyl-1-acylglycerol-3-phosphate O-acyltransferase | 1-isopentadecanoyl-sn-glycerol 3-phosphate (13-methyl-tetradecanoyl, iso-C15) + fa3coa,Iso-C15:0 CoA Isopentadecanoyl-CoA -> CoA + H+ + 1,2-diisopentadecanoyl-sn-glycerol 3-phosphate (13-methyl-tetradecanoyl, iso-C15) | cytosol | 2.3.1.51 | SAG0062_RS112720 | -
isopentadecanoyl-phosphatidate cytidylyltransferase | CTP + H+ + 1,2-diisopentadecanoyl-sn-glycerol 3-phosphate (13-methyl-tetradecanoyl, iso-C15) -> CDP-1,2-diisopentadecanoylglycerol (13-methyl-tetradecanoyl, iso-C15) + Diphosphate | cytosol | 2.7.7.41 | QOR44_RS09075 [WP_000664686.1] or SAG0062_RS115200 | -
isopentadecanoyl-CDPdiacylglycerolsn-glycerol-3-phosphate 3-phosphatidyltransferase | CDP-1,2-diisopentadecanoylglycerol (13-methyl-tetradecanoyl, iso-C15) + Glycerol 3-phosphate -> CMP + H+ + Phosphatidylglycerophosphate (13-methyltetradecanoyl, iso-C15) | cytosol | 2.7.8.5 | WP_000976003.1 or SAG0062_RS119430 | -
isopentadecanoyl-Phosphatidylglycerophosphate phosphohydrolase | H2O + Phosphatidylglycerophosphate (13-methyltetradecanoyl, iso-C15) -> Phosphatidylglycerol (13-methyltetradecanoyl, iso-C15) + phosphate | cytosol | 3.1.3.27 | SAG0062_RS112405 | -
isohexadecanoyl-glycerol-3-phosphate O-acyltransferase | Glycerol 3-phosphate + H+ + fa6coa,Iso-C16:0 CoA Isohexadecanoyl-CoA -> 1-isohexadecanoyl-sn-glycerol 3-phosphate (14-methyl-pentadecanoyl, iso-C16) + CoA | cytosol | 2.3.1.15 | WP_001021319.1 or (SAG0062_RS110555 and SAG0062_RS116305) | -
isohexadecanoyl-1-acylglycerol-3-phosphate O-acyltransferase | 1-isohexadecanoyl-sn-glycerol 3-phosphate (14-methyl-pentadecanoyl, iso-C16) + fa6coa,Iso-C16:0 CoA Isohexadecanoyl-CoA -> CoA + H+ + 1,2-diisohexadecanoyl-sn-glycerol 3-phosphate (14-methyl-pentadecanoyl, iso-C16) | cytosol | 2.3.1.51 | SAG0062_RS112720 | -
isohexadecanoyl-phosphatidate cytidylyltransferase | CTP + H+ + 1,2-diisohexadecanoyl-sn-glycerol 3-phosphate (14-methyl-pentadecanoyl, iso-C16) -> CDP-1,2-diisohexadecanoylglycerol (14-methyl-pentadecanoyl, iso-C16) + Diphosphate | cytosol | 2.7.7.41 | SAG0062_RS115200 or QOR44_RS09075 [WP_000664686.1] | -
isohexadecanoyl-CDPdiacylglycerolsn-glycerol-3-phosphate 3-phosphatidyltransferase | CDP-1,2-diisohexadecanoylglycerol (14-methyl-pentadecanoyl, iso-C16) + Glycerol 3-phosphate -> CMP + H+ + Phosphatidylglycerophosphate (14-methylpentadecanoyl, iso-C16) | cytosol | 2.7.8.5 | SAG0062_RS119430 or WP_000976003.1 | -
isohexadecanoyl-Phosphatidylglycerophosphate phosphohydrolase | H2O + Phosphatidylglycerophosphate (14-methylpentadecanoyl, iso-C16) -> Phosphatidylglycerol (14-methylpentadecanoyl, iso-C16) + phosphate | cytosol | 3.1.3.27 | SAG0062_RS112405 | -
isoheptadecanoyl-glycerol-3-phosphate O-acyltransferase | Glycerol 3-phosphate + fa11coa, Iso-C17:0 CoA Isoheptadecanoyl-CoA -> 1-isoheptadecanoyl-sn-glycerol 3-phosphate (15-methyl-hexadecanoyl, iso-C17) + CoA | cytosol | 2.3.1.15 | WP_001021319.1 or (SAG0062_RS110555 and SAG0062_RS116305) | -
isoheptadecanoyl-1-acylglycerol-3-phosphate O-acyltransferase | 1-isoheptadecanoyl-sn-glycerol 3-phosphate (15-methyl-hexadecanoyl, iso-C17) + fa11coa, Iso-C17:0 CoA Isoheptadecanoyl-CoA -> CoA + 1,2-diisoheptadecanoyl-sn-glycerol 3-phosphate (15-methyl-hexadecanoyl, iso-C17) | cytosol | 2.3.1.51 | SAG0062_RS112720 | -
isoheptadecanoyl-phosphatidate cytidylyltransferase | CTP + H+ + 1,2-diisoheptadecanoyl-sn-glycerol 3-phosphate (15-methyl-hexadecanoyl, iso-C17) -> CDP-1,2-diisoheptadecanoylglycerol (15-methyl-hexadecanoyl, iso-C17) + Diphosphate | cytosol | 2.7.7.41 | SAG0062_RS115200 or QOR44_RS09075 [WP_000664686.1] | -
isoheptadecanoyl-CDPdiacylglycerolsn-glycerol-3-phosphate 3-phosphatidyltransferase | CDP-1,2-diisoheptadecanoylglycerol (15-methyl-hexadecanoyl, iso-C17) + Glycerol 3-phosphate -> CMP + H+ + Phosphatidylglycerophosphate (15-methyl-hexadecanoyl, iso-C17) | cytosol | 2.7.8.5 | SAG0062_RS119430 or WP_000976003.1 | -
isoheptadecanoyl-Phosphatidylglycerophosphate phosphohydrolase | H2O + Phosphatidylglycerophosphate (15-methyl-hexadecanoyl, iso-C17) -> Phosphatidylglycerol (15-methyl-hexadecanoyl, iso-C17) + phosphate | cytosol | 3.1.3.27 | SAG0062_RS112405 | -
isoheptadecanoyl-CDPdiacylglycerol-serine O-phosphatidyltransferase | CDP-1,2-diisoheptadecanoylglycerol (15-methyl-hexadecanoyl, iso-C17) + L-serine -> CMP + H+ + Phosphatidylserine (15-methyl-hexadecanoyl, iso-C17) | cytosol | 2.7.8.8 | - | -
isoheptadecanoyl-phosphatidylserine decarboxylase | H+ + Phosphatidylserine (15-methyl-hexadecanoyl, iso-C17) -> CO2 + Phosphatidylethanolamine (15-methyl-hexadecanoyl, iso-C17) | cytosol | 4.1.1.65 | - | -
isoheptadecanoyl-phosphatidic acid phosphatase | H2O + 1,2-diisoheptadecanoyl-sn-glycerol 3-phosphate (15-methyl-hexadecanoyl, iso-C17) -> 1,2-Diisoheptadecanoyl-sn-glycerol + phosphate | cytosol | 3.1.3.4 | - | -
isoheptadecanoyl-Diacylglycerol kinase | 1,2-Diisoheptadecanoyl-sn-glycerol + ATP -> ADP + H+ + 1,2-diisoheptadecanoyl-sn-glycerol 3-phosphate (15-methyl-hexadecanoyl, iso-C17) | cytosol | 2.7.1.107 | SAG0062_RS111425 or WP_000833762.1 or WP_000744288.1 or WP_000177410.1 | -
glycerol-3-phosphate cytidylyltransferase | CTP + Glycerol 3-phosphate + H+ -> CDPglycerol + Diphosphate | cytosol | 2.7.7.39 | - | -
Glycerol-3-Phosphate Dehydrogenase (NAD) | Glycerol 3-phosphate + NAD+ <-> Dihydroxyacetone phosphate + H+ + NADH | cytosol | 1.1.1.94 | SAG0062_RS116675 or SAG0062_RS116675 | -
Alkaline Phosphatase | Dihydroxyacetone phosphate + H2O -> glycerone + phosphate | cytosol | 3.1.3.1 | QOR44_RS06790 [WP_000721261.1] | -
glycerol-3-phosphate dehydrogenase (NADP) | Glycerol 3-phosphate + NADP+ -> Dihydroxyacetone phosphate + H+ + NADPH | cytosol | 1.1.1.94 | SAG0062_RS116675 or SAG0062_RS116675 | -
glycerol-3-phosphate dehydrogenase (ubiquinone-8) | Glycerol 3-phosphate + Ubiquinone-8 -> Dihydroxyacetone phosphate + Ubiquinol-8 | cytosol | 1.1.99.5 | WP_000166109.1 | -
glycerol 3 phosphate dehydrogenase FAD | FAD + Glycerol 3-phosphate -> Dihydroxyacetone phosphate + FADH2 | cytosol | 1.1.5.3 | WP_000166109.1 | -
glycerol 3 phosphate oxidase | Glycerol 3-phosphate + O2 -> Dihydroxyacetone phosphate + Hydrogen peroxide | cytosol | 1.1.3.21 | WP_000396081.1 or SAG0062_RS119740 | -
apolipoprotein N acyl transferase | Acetyl-CoA + H2O + 2,3,4,5-Tetrahydrodipicolinate <-> N Acetyl L 2 amino 6 oxopimelate + CoA | cytosol | 2.3.1.- | 1105259.3.773.peg | -
CTP:D-fructose-6-phosphate 1-phosphotransferase | CTP + D-Fructose 6-phosphate <-> CDP + D-Fructose 1,6-bisphosphate + H+ | cytosol | - | SAG0062_RS115380 | -
diacylglycerol kinase (n-C12:0) | 1,2-Diacyl-sn-glycerol (didodecanoyl, n-C12:0) + ATP -> ADP + H+ + 1,2-didodecanoyl-sn-glycerol 3-phosphate | cytosol | 2.7.1.107 | WP_000833762.1 or WP_000744288.1 or WP_000177410.1 or SAG0062_RS111425 | -
diacylglycerol kinase (n-C14:0) | 1,2-Diacyl-sn-glycerol (ditetradecanoyl, n-C14:0) + ATP -> ADP + H+ + 1,2-ditetradecanoyl-sn-glycerol 3-phosphate | cytosol | 2.7.1.107 | WP_000744288.1 or WP_000833762.1 or WP_000177410.1 or SAG0062_RS111425 | -
diacylglycerol kinase (n-C14:1) | 1,2-Diacyl-sn-glycerol (ditetradec-7-enoyl, n-C14:1) + ATP -> ADP + H+ + 1,2-ditetradec-7-enoyl-sn-glycerol 3-phosphate | cytosol | 2.7.1.107 | SAG0062_RS111425 or WP_000833762.1 or WP_000744288.1 or WP_000177410.1 | -
diacylglycerol kinase (n-C16:0) | 1,2-Diacyl-sn-glycerol (dihexadecanoyl, n-C16:0) + ATP -> ADP + H+ + 1,2-dihexadecanoyl-sn-glycerol 3-phosphate | cytosol | 2.7.1.107 | WP_000833762.1 or WP_000744288.1 or WP_000177410.1 or SAG0062_RS111425 | -
diacylglycerol kinase (n-C16:1) | 1,2-Diacyl-sn-glycerol (dihexadec-9-enoyl, n-C16:1) + ATP -> ADP + H+ + 1,2-dihexadec-9-enoyl-sn-glycerol 3-phosphate | cytosol | 2.7.1.107 | SAG0062_RS111425 or WP_000833762.1 or WP_000744288.1 or WP_000177410.1 | -
diacylglycerol kinase (n-C18:1) | 1,2-Diacyl-sn-glycerol (dioctadec-11-enoyl, n-C18:1) + ATP -> ADP + H+ + 1,2-dioctadec-11-enoyl-sn-glycerol 3-phosphate | cytosol | 2.7.1.107 | WP_000744288.1 or WP_000177410.1 or WP_000833762.1 or SAG0062_RS111425 | -
Ethanolamine-Phosphate Cytidylyltransferase | (2-Aminoethyl)phosphonate + CTP + H+ -> CMP-2-aminoethylphosphonate + Diphosphate | cytosol | 2.7.7.14 | SAG0062_RS112130 | -
Glycerophosphodiester Phosphodiesterase (Glycerophosphocholine) | sn-Glycero-3-phosphocholine + H2O -> Choline + Glycerol 3-phosphate + H+ | cytosol | 3.1.4.2, 3.1.4.46 | SAG0062_RS118535 or WP_000942620.1 | -
Choline dehydrogenase (NADP) | Choline + NADP+ <-> betaine aldehyde + H+ + NADPH | cytosol | - | SAG0062_RS116145 or SAG0062_RS116140 or QOR44_RS07990 [WP_001200719.1] | -
Choline Kinase | ATP + Choline -> ADP + choline phosphate(1-) + H+ | cytosol | 2.7.1.32 | WP_000659719.1 or SAG0062_RS116520 | -
Glycerophosphodiester phosphodiesterase (Glycerophosphoethanolamine) | sn-Glycero-3-phosphoethanolamine + H2O -> Ethanolamine + Glycerol 3-phosphate + H+ | cytosol | 3.1.4.46 | WP_000942620.1 or SAG0062_RS118535 | -
Glycerophosphodiester phosphodiesterase (Glycerophosphoglycerol) | Glycerophosphoglycerol + H2O -> Glycerol 3-phosphate + Glycerol + H+ | cytosol | 3.1.4.46 | WP_000942620.1 or SAG0062_RS118535 | -
anteisopentadecanoyl-Diacylglycerol kinase | 1,2-Dianteisopentadecanoyl-sn-glycerol + ATP -> ADP + H+ + 1,2-dianteisopentadecanoyl-sn-glycerol 3-phosphate (12-methyl-tetradecanoyl, anteiso-C15) | cytosol | 2.7.1.107 | WP_000744288.1 or WP_000177410.1 or WP_000833762.1 or SAG0062_RS111425 | -
isohexadecanoyl-Diacylglycerol kinase | 1,2-Diisohexadecanoyl-sn-glycerol + ATP -> ADP + H+ + 1,2-diisohexadecanoyl-sn-glycerol 3-phosphate (14-methyl-pentadecanoyl, iso-C16) | cytosol | 2.7.1.107 | SAG0062_RS111425 or WP_000744288.1 or WP_000177410.1 or WP_000833762.1 | -
isopentadecanoyl-Diacylglycerol kinase | 1,2-Diisopentadecanoyl-sn-glycerol + ATP -> ADP + H+ + 1,2-diisopentadecanoyl-sn-glycerol 3-phosphate (13-methyl-tetradecanoyl, iso-C15) | cytosol | 2.7.1.107 | SAG0062_RS111425 or WP_000744288.1 or WP_000833762.1 or WP_000177410.1 | -
isotetradecanoyl-Diacylglycerol kinase | 1,2-Diisotetradecanoyl-sn-glycerol + ATP -> ADP + H+ + 1,2-diisotetradecanoyl-sn-glycerol 3-phosphate (12-methyl-tridecanoyl, iso-C14) | cytosol | 2.7.1.107 | WP_000833762.1 or WP_000744288.1 or WP_000177410.1 or SAG0062_RS111425 | -
Lysolecithin 2,3-acylmutase | 2-Acyl-Sn-Glycero-3-Phosphocholine <-> lysophosphatidylcholine | cytosol | - | SAG0062_RS113225 or WP_017645336.1 | -
CTP:N-methylethanolamine-phosphate cytidylyltransferase | N-methylethanolaminium phosphate(1-) + CTP + H+ <-> CDP-N-methylethanolamine + Diphosphate | cytosol | - | WP_001865311.1 or SAG0062_RS118795 | -
Phosphoethanolamine Cytidyltransferase | CTP + O-phosphonatoethanaminium(1-) + H+ -> CDP-ethanolamine(1-) + Diphosphate | cytosol | 2.7.7.14 | SAG0062_RS112130 | -
Alkyl Acylglycerol Phosphoethanolamine Transferase | 1-alkyl 2-acylglycerol + CDP-ethanolamine(1-) + H+ -> 1-alkyl 2-acylglycerol 3-phosphoethanolamine + CMP + H2O | cytosol | - | WP_000480019.1 or SAG0062_RS119810 | -

Genes: SAG0062_RS118270, WP_001044784.1, SAG0062_RS112720, WP_000480019.1, SAG0062_RS119810, QOR44_RS06790, 1105259.3.773.peg, SAG0062_RS116145, SAG0062_RS116140, QOR44_RS07990, WP_000659719.1, SAG0062_RS116520, SAG0062_RS114145, SAG0062_RS115380, WP_000833762.1, WP_000744288.1, WP_000177410.1, SAG0062_RS111425, SAG0062_RS115200, QOR44_RS09075, SAG0062_RS112130, WP_001021319.1, SAG0062_RS110555, SAG0062_RS116305, SAG0062_RS116675, WP_000166109.1, WP_000396081.1, SAG0062_RS119740, QOR44_RS09470, SAG0062_RS120020, WP_000862123.1, SAG0062_RS114580, glpK, SAG0062_RS119735, SAG0062_RS118535, WP_000942620.1, SAG0062_RS113225, WP_017645336.1, WP_001865311.1, SAG0062_RS118795, SAG0062_RS112405, WP_000976003.1, SAG0062_RS119430

Subsystem: Glycerophospholipid metabolism